Methionine Metabolism in an organism or community that the file does not name
Subsystem of GCF_964251955.1 (pascalaldo/bigg_models_data), a genome-scale metabolic model of an organism or community that the file does not name. It holds 19 reactions and 24 genes.
The model file names no subsystems; reactions are grouped by the subsystem or pathway that their identifiers have in BiGG, VMH, KEGG or MetaCyc, so a group may be only a fragment of its pathway.

reaction | equation | compartment | EC | gene rule | PMID
HSERTA: Homoserine O trans acetylase | Acetyl-CoA + L-Homoserine -> O Acetyl L homoserine + CoA | cytosol | 2.3.1.31 | CLOINNGCF_964251955_08695 or CLOINNGCF_964251955_09115 | -
AHSERL: O acetylhomoserine  thiol  lyase | O Acetyl L homoserine + Methanethiol -> Acetate + H+ + L-Methionine | cytosol | 2.5.1.49 | CLOINNGCF_964251955_08700 and CLOINNGCF_964251955_20740 | -
METAT: Methionine adenosyltransferase | ATP + H2O + L-Methionine -> S-Adenosyl-L-methionine + Phosphate + Diphosphate | cytosol | 2.5.1.6 | CLOINNGCF_964251955_03710 or CLOINNGCF_964251955_14080 or CLOINNGCF_964251955_15750 | -
HCYSMT: Homocysteine S-methyltransferase | S-Adenosyl-L-methionine + L-Homocysteine -> S-Adenosyl-L-homocysteine + H+ + L-Methionine | cytosol | 2.1.1.10 | CLOINNGCF_964251955_14615 or CLOINNGCF_964251955_19455 | -
AHCYSNS: S-adenosylhomocysteine nucleosidase | S-Adenosyl-L-homocysteine + H2O -> Adenine + S-Ribosyl-L-homocysteine | cytosol | 3.2.2.9 | CLOINNGCF_964251955_01130 or CLOINNGCF_964251955_02945 | -
RHCCE: S-ribosylhomocysteine cleavage enzyme | S-Ribosyl-L-homocysteine -> 4,5-dihydroxy-2,3-pentanedione + L-Homocysteine | cytosol | 4.4.1.21 | CLOINNGCF_964251955_09875 | -
DHPTDCs2: 4,5-dihydroxy-2,3-pentanedione cyclization (spontaneous) | 4,5-dihydroxy-2,3-pentanedione -> (2R,4S)-2-methyl-2,4-dihydroxydihydrofuran-3-one | cytosol | - | none (spontaneous) | -
MTHTHFSs: (2R,4S)-2-methyl-2,3,3,4-tetrahydroxytetrahydrofuran synthesis (spontaneous) | H2O + (2R,4S)-2-methyl-2,4-dihydroxydihydrofuran-3-one -> (2R,4S)-2-methyl-2,3,3,4-tetrahydroxytetrahydrofuran | cytosol | - | none (spontaneous) | -
AHCi: Adenosylhomocysteinase | S-Adenosyl-L-homocysteine + H2O <-> Adenosine + L-Homocysteine | cytosol | 3.3.1.1 | CLOINNGCF_964251955_02945 | -
METS: Methionine synthase | 5-Methyltetrahydrofolate + L-Homocysteine -> H+ + L-Methionine + 5,6,7,8-Tetrahydrofolate | cytosol | 2.1.1.13 | CLOINNGCF_964251955_03175 or CLOINNGCF_964251955_14610 or CLOINNGCF_964251955_14615 | -
METOX1s: Methionine oxidation (spontaneous) | Hydrogen peroxide + L-Methionine -> H2O + L-Methionine Sulfoxide | cytosol | - | none (spontaneous) | -
METSOXR1: L-methionine-S-oxide reductase | L-Methionine Sulfoxide + Reduced thioredoxin -> H2O + L-Methionine + Oxidized thioredoxin | cytosol | 1.8.4.13, 1.8.4.14 | CLOINNGCF_964251955_03420 or CLOINNGCF_964251955_09385 or CLOINNGCF_964251955_13695 or CLOINNGCF_964251955_16660 or (CLOINNGCF_964251955_03420 and CLOINNGCF_964251955_09385) or (CLOINNGCF_964251955_03420 and CLOINNGCF_964251955_10370) or (CLOINNGCF_964251955_03420 and CLOINNGCF_964251955_13695) or (CLOINNGCF_964251955_09385 and CLOINNGCF_964251955_16660) or (CLOINNGCF_964251955_10370 and CLOINNGCF_964251955_16660) | -
METOX2s: Methionine oxidation 2 (spontaneous) | Hydrogen peroxide + L-Methionine -> H2O + L-methionine-R-sulfoxide | cytosol | - | none (spontaneous) | -
METSOXR2: L-methionine-R-sulfoxide reductase | L-methionine-R-sulfoxide + Reduced thioredoxin -> H2O + L-Methionine + Oxidized thioredoxin | cytosol | 1.8.4.14 | CLOINNGCF_964251955_03420 or CLOINNGCF_964251955_09385 or CLOINNGCF_964251955_13695 or CLOINNGCF_964251955_16660 or (CLOINNGCF_964251955_03420 and CLOINNGCF_964251955_09385) or (CLOINNGCF_964251955_03420 and CLOINNGCF_964251955_10370) or (CLOINNGCF_964251955_09385 and CLOINNGCF_964251955_16660) or (CLOINNGCF_964251955_10370 and CLOINNGCF_964251955_16660) | -
SHSL2r: O-succinylhomoserine lyase (H2S) | Hydrogen sulfide + O-Succinyl-L-homoserine <-> H+ + L-Homocysteine + Succinate | cytosol | 2.5.1.-, 2.5.1.48 | CLOINNGCF_964251955_09115 | -
AHSERL2: O acetylhomoserine  thiol  lyase | O Acetyl L homoserine + Hydrogen sulfide -> Acetate + H+ + L-Homocysteine | cytosol | 2.5.1.49 | CLOINNGCF_964251955_08700 or CLOINNGCF_964251955_09115 | -
HSST: Homoserine O-succinyltransferase | L-Homoserine + Succinyl-CoA -> CoA + O-Succinyl-L-homoserine | cytosol | 2.3.1.46 | CLOINNGCF_964251955_08695 | -
SHSL1: O-succinylhomoserine lyase (L-cysteine) | L-Cysteine + O-Succinyl-L-homoserine -> L-Cystathionine + H+ + Succinate | cytosol | 2.5.1.48 | CLOINNGCF_964251955_08700 or CLOINNGCF_964251955_09115 | -
CYSTL: Cystathionine b-lyase | L-Cystathionine + H2O -> L-Homocysteine + Ammonium + Pyruvate | cytosol | 4.4.1.8 | CLOINNGCF_964251955_01595 or CLOINNGCF_964251955_03380 or CLOINNGCF_964251955_03660 or CLOINNGCF_964251955_18185 or CLOINNGCF_964251955_19510 | -